pyruvate fermentation to ethanol III in an organism or community that the file does not name
Subsystem of output_orthofinder_from_UTI89 (PaulineGHG/aucomana), a genome-scale metabolic model of an organism or community that the file does not name. It holds 3 reactions and 4 genes.

1. hypothetical protein
   ethanol + NAD+ ⇌ acetaldehyde + NADH + H+  (cytosol)
   Genes: (SF3627) or (SF1747)

2. hypothetical protein
   acetaldehyde + CoA + NAD+ ⇌ acetyl-CoA + NADH + H+  (cytosol)
   Genes: SF1240

3. putative electron transport protein YccM
   2 an oxidized ferredoxin [iron-sulfur] cluster + pyruvate + CoA ⇌ acetyl-CoA + CO2 + 2 a reduced ferredoxin [iron-sulfur] cluster + H+  (cytosol)
   Genes: SF0994

Genes: SF1240, SF3627, SF1747, SF0994